Lactococcus lactis subsp. cremoris MG1363_GCF_000009425.1.seed (wupeng1998/PEAR): Valine, leucine and isoleucine degradation
Organism: Lactococcus cremoris subsp. cremoris MG1363
4 reactions and 2 genes.
The model file names no subsystems; reactions are grouped by the subsystem or pathway that their identifiers have in BiGG, VMH, KEGG or MetaCyc, so a group may be only a fragment of its pathway.

- 2-Oxoglutarate + L-Isoleucine <=> L-Glutamate + 3MOP in the cytosol. L-Isoleucine:2-oxoglutarate aminotransferase (EC 2.6.1.42), encoded by WP_011835082.1.
- 2-Oxoglutarate + L-Valine <=> L-Glutamate + 3-Methyl-2-oxobutanoate in the cytosol. L-Valine:2-oxoglutarate aminotransferase (EC 2.6.1.42, 2.6.1.6), encoded by WP_011835082.1.
- 2-Oxoglutarate + L-Leucine <=> L-Glutamate + 4MOP in the cytosol. L-Leucine:2-oxoglutarate aminotransferase (EC 2.6.1.42, 2.6.1.6, 2.6.1.67), encoded by WP_011835082.1.
- Acetyl-CoA + Propionyl-CoA <=> CoA + 2-Methylacetoacetyl-CoA in the cytosol. acetyl-CoA:propanoyl-CoA 2-C-acetyltransferase (EC 2.3.1.16, 2.3.1.9), encoded by WP_014734990.1.

Genes: WP_011835082.1, WP_014734990.1